Diaphorobacter-nitroreducens (paromita98/RECONSTRUCTION-OF-GENOME-SCALE-METABOLIC-MODEL): heme b biosynthesis I (aerobic)
Organism: Diaphorobacter nitroreducens
7 reactions and 2 genes.

- 4 H+ + UroporphyrinogenIII => 4 CO2 + CoproporphyrinogenIII in the cytosol. Uroporphyrinogen-III carboxy-lyase (EC 4.1.1.37), encoded by NZ_CP016278_1_3642733_3641627. KEGG R03197; MetaNetX MNXR105140.
- 2 H+ + O2 + CoproporphyrinogenIII => 2 H2O + 2 CO2 + ProtoporphyrinogenIX in the cytosol. Coproporphyrinogen:oxygen oxidoreductase(decarboxylating) (EC 1.3.3.3), encoded by NZ_CP016278_1_1229158_1228229. KEGG R03220; MetaNetX MNXR96880.
- 3 O2 + 2 ProtoporphyrinogenIX => 6 H2O + 2 Protoporphyrin in the cytosol. Protoporphyrinogen-IX:oxygen oxidoreductase (EC 1.3.3.4), no gene assigned.
- 1.5 O2 + ProtoporphyrinogenIX => 3 H2O + Protoporphyrin in the cytosol. protoporphyrinogen oxidase (aerobic) (EC 1.3.3.4), no gene assigned.
- 3 Fumarate + ProtoporphyrinogenIX => 3 Succinate + Protoporphyrin in the cytosol. protoporphyrinogen oxidase (anaerobic) (EC 1.3.3.4), no gene assigned.
- 2 H+ + 2 O2 + CoproporphyrinogenIII => 2 CO2 + 2 H2O2 + ProtoporphyrinogenIX in the cytosol. coproporphyrinogen oxidase (EC 1.3.3.3), encoded by NZ_CP016278_1_1229158_1228229.
- 4 H+ + UroporphyrinogenI => 4 CO2 + CoproporphyrinogenI in the cytosol. Uroporphyrinogen I carboxy-lyase (EC 4.1.1.37), encoded by NZ_CP016278_1_3642733_3641627. KEGG R04972; MetaNetX MNXR105141.

Genes: NZ_CP016278_1_3642733_3641627, NZ_CP016278_1_1229158_1228229